One subsystem of Listeria innocua Clip11262 SEED model (ModelSEED/ProjectNotebooks), a genome-scale metabolic model of Listeria innocua Clip11262: 4 reactions and 4 genes.

1. L-Leucine:2-oxoglutarate aminotransferase, EC 2.6.1.6
   2-Oxoglutarate + L-Leucine <-> L-Glutamate + 4MOP  (cytosol)
   Genes: peg.967

2. rxn07432, EC 1.2.4.4
   TPP + H+ + 4MOP -> CO2 + 3-Methyl-1-hydroxybutyl-TPP  (cytosol)
   Genes: peg.1398 and peg.1399

3. rxn07433, EC 1.2.4.4
   Lipoamide + 3-Methyl-1-hydroxybutyl-TPP <-> TPP + S-(3-Methylbutanoyl)-dihydrolipoamide-E  (cytosol)
   Genes: peg.1398 and peg.1399

4. 3-methylbutanoyl-CoA:enzyme N6-(dihydrolipoyl)lysine, EC 2.3.1.168
   Dihydrolipoamide + Isovaleryl-CoA <-> CoA + S-(3-Methylbutanoyl)-dihydrolipoamide-E  (cytosol)
   Genes: peg.1400

Subsystem: Leucine Degradation and HMG-CoA Metabolism